Histidine metabolism in Fulvimarina pelagi HTCC2506
Subsystem of EMBL GEMs Fulvimarina pelagi HTCC2506, a genome-scale metabolic model of Fulvimarina pelagi HTCC2506. It holds 12 reactions and 13 genes.
The model file names no subsystems; reactions are grouped by the subsystem or pathway that their identifiers have in BiGG, VMH, KEGG or MetaCyc, so a group may be only a fragment of its pathway.

1. Allantoate amidinohydrolase  reversible (ALLTAHr), EC 3.5.3.4
   Allantoate + H2O ⇌ (-)-Ureidoglycolate + Urea  (cytosol)
   Genes: WP_007068668.1

2. N-Formyl-L-glutamate amidohydrolase (NFORGLUAH), EC 3.5.1.68
   H2O + N-Formyl-L-glutamate → Formate + L-Glutamate + 2 H+  (cytosol)
   Genes: WP_040489767.1

3. Histidinol-phosphate transaminase (HSTPT), EC 2.6.1.9
   L-Glutamate + 3-(Imidazol-4-yl)-2-oxopropyl phosphate → 2-Oxoglutarate + L-Histidinol phosphate  (cytosol)
   Genes: WP_007066570.1

4. Histidinol-phosphatase (HISTP), EC 3.1.3.15
   H2O + L-Histidinol phosphate → L-Histidinol + Phosphate  (cytosol)
   Genes: WP_007065909.1 or WP_007067669.1

5. Histidinol dehydrogenase (HISTD), EC 1.1.1.23
   H2O + L-Histidinol + 2 NAD+ → 3 H+ + L-Histidine + 2 NADH  (cytosol)
   Genes: WP_007065679.1

6. Phosphoribosylpyrophosphate synthetase (PRPPS), EC 2.7.6.1
   ATP + Alpha-D-Ribose 5-phosphate ⇌ AMP + H+ + 5-Phospho-alpha-D-ribose 1-diphosphate  (cytosol)

7. ATP phosphoribosyltransferase (ATPPRT), EC 2.4.2.17
   ATP + 5-Phospho-alpha-D-ribose 1-diphosphate → Diphosphate + 1-(5-Phosphoribosyl)-ATP  (cytosol)
   Genes: WP_007067197.1

8. Phosphoribosyl-ATP pyrophosphatase (PRATPP), EC 3.6.1.31
   H2O + 1-(5-Phosphoribosyl)-ATP → H+ + Diphosphate + 1-(5-Phosphoribosyl)-AMP  (cytosol)
   Genes: WP_007065273.1 or WP_007065901.1

9. Phosphoribosyl-AMP cyclohydrolase (PRAMPC), EC 3.5.4.19
   H2O + 1-(5-Phosphoribosyl)-AMP → 1-(5-Phosphoribosyl)-5-[(5-phosphoribosylamino)methylideneamino]imidazole-4-carboxamide  (cytosol)
   Genes: WP_007065273.1

10. 1-(5-phosphoribosyl)-5-[(5-phosphoribosylamino)methylideneamino)imidazole-4-carboxamide isomerase (PRMICI), EC 5.3.1.16
   1-(5-Phosphoribosyl)-5-[(5-phosphoribosylamino)methylideneamino]imidazole-4-carboxamide ⇌ 5-[(5-phospho-1-deoxyribulos-1-ylamino)methylideneamino]-1-(5-phosphoribosyl)imidazole-4-carboxamide  (cytosol)
   Genes: WP_007065905.1 or WP_040489864.1

11. Imidazole-glycerol-3-phosphate synthase (IG3PS), EC 4.1.3.-
   L-Glutamine + 5-[(5-phospho-1-deoxyribulos-1-ylamino)methylideneamino]-1-(5-phosphoribosyl)imidazole-4-carboxamide → 5-Amino-1-(5-Phospho-D-ribosyl)imidazole-4-carboxamide + D-erythro-1-(Imidazol-4-yl)glycerol 3-phosphate + L-Glutamate + H+  (cytosol)
   Genes: WP_007065902.1 and WP_007065907.1

12. Imidazoleglycerol-phosphate dehydratase (IGPDH), EC 4.2.1.19
   D-erythro-1-(Imidazol-4-yl)glycerol 3-phosphate → H2O + 3-(Imidazol-4-yl)-2-oxopropyl phosphate  (cytosol)
   Genes: WP_007065909.1

Genes: WP_007068668.1, WP_007067197.1, WP_007065679.1, WP_007065909.1, WP_007067669.1, WP_007066570.1, WP_007065902.1, WP_007065907.1, WP_040489767.1, WP_007065273.1, WP_007065901.1, WP_007065905.1, WP_040489864.1